Path2Models BMID000000142186: Tyrosine metabolism
Organism: Geobacillus sp. GHH01
20 reactions and 13 genes.
The model assigns no subsystems; reactions are grouped by the KEGG pathway of their KEGG reaction, so a group may be only a fragment of its pathway. Arrows are two-way because the pipeline did not curate directions.

1. Gentisate:oxygen 1,2-oxidoreductase (decyclizing), EC 1.13.11.4
   H(+) + 3-maleylpyruvate <=> dioxygen + 2,5-dihydroxybenzoate  (intracellular)
   Genes: GHH_c14720 or GHH_c15010
   KEGG R02656

2. L-Normetanephrine:oxygen oxidoreductase (deaminating) (copper-containing), EC 1.4.3.4
   H2O + dioxygen + L-Normetanephrine <=> NH4(+) + 3-methoxy-4-hydroxyphenylglycolaldehyde + hydrogen peroxide  (intracellular)
   Genes: GHH_c03180
   KEGG R04893

3. L-Metanephrine:oxygen oxidoreductase (deaminating) (flavin-containing), EC 1.4.3.4
   H(+) + H2O + dioxygen + Metanephrine <=> H(+) + 3-methoxy-4-hydroxyphenylglycolaldehyde + hydrogen peroxide + methylammonium  (intracellular)
   Genes: GHH_c03180
   KEGG R04894

4. 4-[(1R)-1-Hydroxy-2-(methylamino)ethyl]-1,2-benzenediol:oxygen oxidoreductase(deaminating)(flavin-containing), EC 1.4.3.4
   H2O + R-adrenaline + dioxygen <=> 3,4-dihydroxymandelaldehyde + hydrogen peroxide + methylammonium  (intracellular)
   Genes: GHH_c03180
   KEGG R02919

5. 4-[(1R)-2-Amino-1-hydroxyethyl]-1,2-benzenediol:oxygen oxidoreductase(deaminating)(flavin-containing), EC 1.4.3.4
   H(+) + H2O + dioxygen + noradrenaline <=> H(+) + NH4(+) + 3,4-dihydroxymandelaldehyde + hydrogen peroxide  (intracellular)
   Genes: GHH_c03180
   KEGG R02532

6. 3,4-dihydroxyphenylethyleneglycol:NAD+ oxidoreductase, EC 1.1.1.1
   3,4-dihydroxyphenylethyleneglycol + NAD(+) <=> H(+) + NADH(2-) + 3,4-dihydroxymandelaldehyde  (intracellular)
   Genes: GHH_c28510
   KEGG R04880

7. 4-hydroxyphenylacetate,NADH:oxygen oxidoreductase (3-hydroxylating), EC 1.14.14.9
   H2O + (3,4-dihydroxyphenyl)acetate + NAD(+) <=> H(+) + NADH(2-) + dioxygen + 4-hydroxyphenylacetate  (intracellular)
   Genes: GHH_c22230 or GHH_c31080
   KEGG R02698

8. 3-Hydroxyphenylacetate,NADH:oxygen oxidoreductase (3-hydroxylating), EC 1.14.14.9
   H2O + (3,4-dihydroxyphenyl)acetate + NAD(+) <=> H(+) + NADH(2-) + 3-hydroxyphenylacetate + dioxygen  (intracellular)
   Genes: GHH_c22230 or GHH_c31080
   KEGG R03299

9. 5-carboxymethyl-2-hydroxymuconic-semialdehyde:NAD+ oxidoreductase, EC 1.1.1.312, 1.2.1.45, 1.2.1.60
   2 H(+) + NADH(2-) + (3E)-5-oxopent-3-ene-1,2,5-tricarboxylate <=> 5-Carboxymethyl-2-hydroxymuconic semialdehyde + H2O + NAD(+)  (intracellular)
   Genes: GHH_c31020
   KEGG R04418

10. 3,4-Dihydroxyphenylacetate:oxygen 2,3-oxidoreductase (decyclizing), EC 1.13.11.15
   H(+) + 5-Carboxymethyl-2-hydroxymuconic semialdehyde <=> dioxygen + (3,4-dihydroxyphenyl)acetate  (intracellular)
   Genes: GHH_c14870
   KEGG R03303

11. 4-(2-Aminoethyl)-1,2-benzenediol:oxygen oxidoreductase(deaminating)(flavin-containing), EC 1.4.3.21, 1.4.3.4, 1.4.3.6, 1.4.9.2
   H2O + dopamine + dioxygen <=> 3,4-dihydroxyphenylacetaldehyde + NH4(+) + hydrogen peroxide  (intracellular)
   Genes: GHH_c03180
   KEGG R04300

12. 3-Methoxytyramine:oxygen oxidoreductase (deaminating) (copper-containing), EC 1.4.3.4
   H2O + 3-methoxytyramine + dioxygen <=> NH4(+) + hydrogen peroxide + (4-hydroxy-3-methoxyphenyl)acetaldehyde  (intracellular)
   Genes: GHH_c03180
   KEGG R04890

13. Tyramine:oxygen oxidoreductase(deaminating)(flavin-containing), EC 1.4.3.21, 1.4.3.22, 1.4.3.4, 1.4.3.6, 1.4.9.2
   H2O + dioxygen + tyramine <=> NH4(+) + hydrogen peroxide + (4-hydroxyphenyl)acetaldehyde  (intracellular)
   Genes: GHH_c03180
   KEGG R02382

14. L-Tyrosine:oxygen oxidoreductase (deaminating), EC 1.4.3.2
   H(+) + H2O + dioxygen + L-tyrosine zwitterion <=> H(+) + NH4(+) + 3-(4-hydroxyphenyl)pyruvate + hydrogen peroxide  (intracellular)
   Genes: GHH_c22620 or GHH_c22870
   KEGG R00729

15. L-tyrosine:2-oxoglutarate aminotransferase, EC 2.6.1.1, 2.6.1.5, 2.6.1.57, 2.6.1.9
   2-oxoglutarate + L-tyrosine zwitterion <=> 3-(4-hydroxyphenyl)pyruvate + L-glutamate  (intracellular)
   Genes: GHH_c22620 or GHH_c22870
   KEGG R00734

16. L-tyrosine:pyruvate aminotransferase, EC 2.6.1.58
   pyruvate + L-tyrosine zwitterion <=> 3-(4-hydroxyphenyl)pyruvate + L-alanine zwitterion  (intracellular)
   Genes: GHH_c22620 or GHH_c22870
   KEGG R09254

17. 5-carboxymethyl-2-hydroxymuconic-semialdehyde:NADP+ oxidoreductase, EC 1.1.1.312, 1.2.1.45
   H(+) + H(+) + (3E)-5-oxopent-3-ene-1,2,5-tricarboxylate + NADPH <=> 5-Carboxymethyl-2-hydroxymuconic semialdehyde + H2O + NADP(+)  (intracellular)
   Genes: GHH_c31020
   KEGG R04419

18. 5-Carboxymethyl-2-hydroxymuconate delta2,delta4-2-oxo,delta3-isomerase, EC 5.3.3.10
   (3E)-5-oxopent-3-ene-1,2,5-tricarboxylate <=> 5-Carboxy-2-oxohept-3-enedioate  (intracellular)
   Genes: GHH_c31030
   KEGG R04379

19. 5-oxopent-3-ene-1,2,5-tricarboxylate carboxy-lyase, EC 4.1.1.68
   H(+) + 5-Carboxy-2-oxohept-3-enedioate <=> CO(2) + 2-oxohept-3-enedioate  (intracellular)
   Genes: GHH_c31040 or GHH_c31050
   KEGG R04380

20. R04134, EC 5.3.3.-
   2-oxohept-3-enedioate <=> 2-Oxohept-3-enedioate  (intracellular)
   Genes: GHH_c31040 or GHH_c31050
   KEGG R04134